One subsystem of Lu2021-Genome scale metabolic models for yeast species of clade Pichiaceae (rpazuki/Organisms-Of-Interest), a genome-scale metabolic model of an organism or community that the file does not name: 89 reactions and 14 genes.

1. acetyl-CoA C-acyltransferase (palmitoyl-CoA), EC 2.3.1.16
   3-oxooctadecanoyl-CoA + CoA -> acetyl-CoA + palmitoyl-CoA  (peroxisome)
   Genes: YIL160C [Komagataella_pastoris@Seq_3962]

2. carnitine O-acetyltransferase, EC 2.3.1.7
   (R)-carnitine + acetyl-CoA -> CoA + O-acetylcarnitine  (peroxisome)
   Genes: YML042W [Komagataella_pastoris@Seq_3803]

3. acyl-CoA oxidase (hexadecanoyl-CoA), EC 1.3.3.6
   oxygen + palmitoyl-CoA -> hexadec-2-enoyl-CoA + hydrogen peroxide  (peroxisome)
   Genes: YGL205W [Komagataella_pastoris@Seq_1255]

4. fatty-acid--CoA ligase (hexadecanoate), EC 6.2.1.3
   ATP + CoA + palmitate <-> AMP + diphosphate + palmitoyl-CoA  (peroxisome)
   Genes: YER015W [Komagataella_pastoris@Seq_2106]

5. acetyl-CoA C-acyltransferase (tetracosanoyl-CoA), EC 2.3.1.16
   3-oxohexacosanoyl-CoA + CoA -> acetyl-CoA + tetracosanoyl-CoA  (peroxisome)
   Genes: YIL160C [Komagataella_pastoris@Seq_3962]

6. acyl-CoA oxidase (tetracosanoyl-CoA), EC 1.3.3.6
   oxygen + tetracosanoyl-CoA -> hydrogen peroxide + trans-tetracos-2-enoyl-CoA  (peroxisome)
   Genes: YGL205W [Komagataella_pastoris@Seq_1255]
   Evidence: PMID 12697341

7. acetyl-CoA C-acyltransferase (myristoyl-CoA), EC 2.3.1.16
   3-oxopalmitoyl-CoA + CoA -> acetyl-CoA + myristoyl-CoA  (peroxisome)
   Genes: YIL160C [Komagataella_pastoris@Seq_3962]

8. acyl-CoA oxidase (tetradecanoyl-CoA), EC 1.3.3.6
   myristoyl-CoA + oxygen -> hydrogen peroxide + trans-tetradec-2-enoyl-CoA  (peroxisome)
   Genes: YGL205W [Komagataella_pastoris@Seq_1255]

9. fatty-acid--CoA ligase (tetradecanoate), EC 6.2.1.3
   ATP + CoA + myristate <-> AMP + diphosphate + myristoyl-CoA  (peroxisome)
   Genes: YER015W [Komagataella_pastoris@Seq_2106]

10. acetyl-CoA C-acyltransferase (lauroyl-CoA), EC 2.3.1.16
   3-oxotetradecanoyl-CoA + CoA -> acetyl-CoA + lauroyl-CoA  (peroxisome)
   Genes: YIL160C [Komagataella_pastoris@Seq_3962]

11. acyl-CoA oxidase (dodecanoyl-CoA), EC 1.3.3.6
   lauroyl-CoA + oxygen -> hydrogen peroxide + trans-dodec-2-enoyl-CoA  (peroxisome)
   Genes: YGL205W [Komagataella_pastoris@Seq_1255]

12. fatty-acid--CoA ligase (dodecanoate), EC 6.2.1.3
   ATP + CoA + laurate <-> AMP + diphosphate + lauroyl-CoA  (peroxisome)
   Genes: YER015W [Komagataella_pastoris@Seq_2106]

13. acetyl-CoA C-acyltransferase (octanoyl-CoA), EC 2.3.1.16
   3-oxodecanoyl-CoA + CoA -> acetyl-CoA + octanoyl-CoA  (peroxisome)
   Genes: YIL160C [Komagataella_pastoris@Seq_3962]

14. fatty-acid--CoA ligase (octanoate), EC 6.2.1.3
   ATP + CoA + octanoate <-> AMP + diphosphate + octanoyl-CoA  (peroxisome)
   Genes: YER015W [Komagataella_pastoris@Seq_2106]

15. acyl-CoA oxidase (octanoyl-CoA), EC 1.3.3.6
   octanoyl-CoA + oxygen -> hydrogen peroxide + trans-oct-2-enoyl-CoA  (peroxisome)
   Genes: YGL205W [Komagataella_pastoris@Seq_1255]
   Evidence: PMID 12697341

16. acetyl-CoA C-acyltransferase (decanoyl-CoA), EC 2.3.1.16
   3-oxolauroyl-CoA + CoA -> acetyl-CoA + decanoyl-CoA  (peroxisome)
   Genes: YIL160C [Komagataella_pastoris@Seq_3962]

17. acyl-CoA oxidase (decanoyl-CoA), EC 1.3.3.6
   decanoyl-CoA + oxygen -> hydrogen peroxide + trans-dec-2-enoyl-CoA  (peroxisome)
   Genes: YGL205W [Komagataella_pastoris@Seq_1255]

18. fatty-acid--CoA ligase (decanoate), EC 6.2.1.3
   ATP + CoA + decanoate <-> AMP + decanoyl-CoA + diphosphate  (peroxisome)
   Genes: YER015W [Komagataella_pastoris@Seq_2106]

19. alanine glyoxylate aminotransferase, EC 2.6.1.44
   glyoxylate + L-alanine -> L-glycine + pyruvate  (cytoplasm)
   Genes: YFL030W [Komagataella_pastoris@Seq_1860]

20. carnitine O-acetyltransferase, EC 2.3.1.7
   (R)-carnitine + acetyl-CoA -> CoA + O-acetylcarnitine  (cytoplasm)
   Genes: YAR035W [Komagataella_pastoris@Seq_686] or YER024W [Komagataella_pastoris@Seq_1294]
   Evidence: PMID 11329169

21. carnitine O-acetyltransferase, EC 2.3.1.7
   CoA + O-acetylcarnitine -> (R)-carnitine + acetyl-CoA  (mitochondrion)
   Genes: YML042W [Komagataella_pastoris@Seq_3803]

22. isocitrate dehydrogenase (NADP), EC 1.1.1.42
   isocitrate + NADP(+) -> 2-oxoglutarate + CO2 + NADPH  (cytoplasm)
   Genes: YDL066W [Komagataella_pastoris@Seq_2674] or YDL066W [Komagataella_pastoris@Seq_3882]
   Evidence: PMID 9175438

23. mevalonate kinase (atp), EC 2.7.1.36
   (R)-mevalonate + ATP -> (R)-5-phosphomevalonic acid + ADP + H+  (cytoplasm)
   Genes: YMR208W [Komagataella_pastoris@Seq_3827]

24. mevalonate kinase (ctp), EC 2.7.1.36
   (R)-mevalonate + CTP -> (R)-5-phosphomevalonic acid + CDP + H+  (cytoplasm)
   Genes: YMR208W [Komagataella_pastoris@Seq_3827]

25. mevalonate kinase (gtp), EC 2.7.1.36
   (R)-mevalonate + GTP -> (R)-5-phosphomevalonic acid + GDP + H+  (cytoplasm)
   Genes: YMR208W [Komagataella_pastoris@Seq_3827]

26. mevalonate kinase (UTP), EC 2.7.1.36
   (R)-mevalonate + UTP -> (R)-5-phosphomevalonic acid + H+ + UDP  (cytoplasm)
   Genes: YMR208W [Komagataella_pastoris@Seq_3827]

27. isocitrate dehydrogenase, EC 1.1.1.42
   isocitrate + NADP(+) -> 2-oxoglutarate + CO2 + NADPH  (mitochondrion)
   Genes: YDL066W [Komagataella_pastoris@Seq_2674] or YDL066W [Komagataella_pastoris@Seq_3882]
   Evidence: PMID 1989987, 8099357

28. fatty-acid--CoA ligase (dodecanoate), ER membrane, EC 6.2.1.3
   CoA + ATP + laurate <-> lauroyl-CoA + AMP + diphosphate  (endoplasmic reticulum membrane)
   Genes: YOR317W [Komagataella_pastoris@Seq_164]
   Evidence: PMID 22345606

29. fatty-acid--CoA ligase (tetradecanoate), ER membrane, EC 6.2.1.3
   CoA + ATP + myristate <-> myristoyl-CoA + AMP + diphosphate  (endoplasmic reticulum membrane)
   Genes: YOR317W [Komagataella_pastoris@Seq_164]
   Evidence: PMID 22345606

30. fatty-acid--CoA ligase (hexadecanoate), ER membrane, EC 6.2.1.3
   CoA + ATP + palmitate <-> palmitoyl-CoA + AMP + diphosphate  (endoplasmic reticulum membrane)
   Genes: YOR317W [Komagataella_pastoris@Seq_164]
   Evidence: PMID 22345606

31. fatty-acid--CoA ligase (hexadecenoate), ER membrane, EC 6.2.1.3
   CoA + ATP + palmitoleate <-> palmitoleoyl-CoA(4-) + AMP + diphosphate  (endoplasmic reticulum membrane)
   Genes: YOR317W [Komagataella_pastoris@Seq_164]
   Evidence: PMID 22345606

32. fatty-acid--CoA ligase (octadecanoate), ER membrane, EC 6.2.1.3
   CoA + ATP + stearate <-> stearoyl-CoA + AMP + diphosphate  (endoplasmic reticulum membrane)
   Genes: YOR317W [Komagataella_pastoris@Seq_164]
   Evidence: PMID 22345606

33. fatty-acid--CoA ligase (octadecenoate), ER membrane, EC 6.2.1.3
   CoA + ATP + oleate <-> oleoyl-CoA + AMP + diphosphate  (endoplasmic reticulum membrane)
   Genes: YOR317W [Komagataella_pastoris@Seq_164]
   Evidence: PMID 22345606

34. fatty-acid--CoA ligase (dodecanoate), lipid particle, EC 6.2.1.3
   CoA + ATP + laurate <-> diphosphate + AMP + lauroyl-CoA  (lipid particle)
   Genes: YOR317W [Komagataella_pastoris@Seq_164]
   Evidence: PMID 22345606

35. fatty-acid--CoA ligase (tetradecanoate), lipid particle, EC 6.2.1.3
   CoA + ATP + myristate <-> diphosphate + AMP + myristoyl-CoA  (lipid particle)
   Genes: YOR317W [Komagataella_pastoris@Seq_164]
   Evidence: PMID 22345606

36. fatty-acid--CoA ligase (hexadecanoate), lipid particle, EC 6.2.1.3
   CoA + ATP + palmitate <-> diphosphate + AMP + palmitoyl-CoA  (lipid particle)
   Genes: YOR317W [Komagataella_pastoris@Seq_164]
   Evidence: PMID 22345606

37. fatty-acid--CoA ligase (hexadecenoate), lipid particle, EC 6.2.1.3
   CoA + ATP + palmitoleate <-> diphosphate + AMP + palmitoleoyl-CoA(4-)  (lipid particle)
   Genes: YOR317W [Komagataella_pastoris@Seq_164]
   Evidence: PMID 22345606

38. fatty-acid--CoA ligase (octadecanoate), lipid particle, EC 6.2.1.3
   CoA + ATP + stearate <-> diphosphate + AMP + stearoyl-CoA  (lipid particle)
   Genes: YOR317W [Komagataella_pastoris@Seq_164]
   Evidence: PMID 22345606

39. fatty-acid--CoA ligase (octadecenoate), lipid particle, EC 6.2.1.3
   CoA + ATP + oleate <-> diphosphate + AMP + oleoyl-CoA  (lipid particle)
   Genes: YOR317W [Komagataella_pastoris@Seq_164]
   Evidence: PMID 22345606

40. fatty-acid--CoA ligase (hexadecenoate), peroxisome, EC 6.2.1.3
   ATP + CoA + palmitoleate <-> AMP + diphosphate + palmitoleoyl-CoA(4-)  (peroxisome)
   Genes: YER015W [Komagataella_pastoris@Seq_2106]
   Evidence: PMID 22345606

41. acyl-CoA oxidase (palmitoleoyl-CoA), EC 1.3.3.6
   oxygen + palmitoleoyl-CoA(4-) -> hydrogen peroxide + trans-2,cis-9-hexadecadienoyl-CoA  (peroxisome)
   Genes: YGL205W [Komagataella_pastoris@Seq_1255]
   Evidence: PMID 12697341

42. fatty-acid--CoA ligase (octadecanoate), peroxisome, EC 6.2.1.3
   ATP + CoA + stearate <-> AMP + diphosphate + stearoyl-CoA  (peroxisome)
   Genes: YER015W [Komagataella_pastoris@Seq_2106]
   Evidence: PMID 22345606

43. acyl-CoA oxidase (octadecanoyl-CoA), EC 1.3.3.6
   oxygen + stearoyl-CoA -> hydrogen peroxide + trans-octadec-2-enoyl-CoA  (peroxisome)
   Genes: YGL205W [Komagataella_pastoris@Seq_1255]

44. fatty-acid--CoA ligase (octadecenoate), peroxisome, EC 6.2.1.3
   ATP + CoA + oleate <-> AMP + diphosphate + oleoyl-CoA  (peroxisome)
   Genes: YER015W [Komagataella_pastoris@Seq_2106]
   Evidence: PMID 22345606

45. acyl-CoA oxidase (oleoyl-CoA), EC 1.3.3.6
   oleoyl-CoA + oxygen -> hydrogen peroxide + trans-2,cis-9-octadecadienoyl-CoA  (peroxisome)
   Genes: YGL205W [Komagataella_pastoris@Seq_1255]
   Evidence: PMID 12697341

46. fatty-acid--CoA ligase (arachidate), cell envelope, EC 6.2.1.3
   ATP + CoA + arachidate <-> AMP + diphosphate + icosanoyl-CoA  (cell envelope)
   Genes: YOR317W [Komagataella_pastoris@Seq_164]
   Evidence: PMID 22345606

47. fatty-acid--CoA ligase (behenate), cell envelope, EC 6.2.1.3
   ATP + CoA + behenate <-> AMP + diphosphate + docosanoyl-CoA  (cell envelope)
   Genes: YOR317W [Komagataella_pastoris@Seq_164]
   Evidence: PMID 22345606

48. fatty-acid--CoA ligase (lignoceric acid), cell envelope, EC 6.2.1.3
   ATP + CoA + lignoceric acid <-> AMP + diphosphate + tetracosanoyl-CoA  (cell envelope)
   Genes: YOR317W [Komagataella_pastoris@Seq_164]
   Evidence: PMID 22345606

49. fatty-acid--CoA ligase (cerotic acid), cell envelope, EC 6.2.1.3
   ATP + CoA + cerotic acid <-> AMP + diphosphate + hexacosanoyl-CoA  (cell envelope)
   Genes: YOR317W [Komagataella_pastoris@Seq_164]
   Evidence: PMID 22345606

50. acetyl-CoA C-acyltransferase (acetyl-CoA), EC 2.3.1.16
   CoA + acetoacetyl-CoA -> 2 acetyl-CoA  (peroxisome)
   Genes: YIL160C [Komagataella_pastoris@Seq_3962]
   Evidence: PMID 12697341

51. acetyl-CoA C-acyltransferase (butanoyl-CoA), EC 2.3.1.16
   CoA + 3-oxohexanoyl-CoA -> acetyl-CoA + butanoyl-CoA  (peroxisome)
   Genes: YIL160C [Komagataella_pastoris@Seq_3962]
   Evidence: PMID 12697341

52. acyl-CoA oxidase (butanoyl-CoA), EC 1.3.3.6
   oxygen + butanoyl-CoA -> hydrogen peroxide + but-2-enoyl-CoA  (peroxisome)
   Genes: YGL205W [Komagataella_pastoris@Seq_1255]
   Evidence: PMID 12697341

53. acetyl-CoA C-acyltransferase (hexanoyl-CoA), EC 2.3.1.16
   CoA + 3-oxooctanoyl-CoA -> acetyl-CoA + hexanoyl-CoA  (peroxisome)
   Genes: YIL160C [Komagataella_pastoris@Seq_3962]
   Evidence: PMID 12697341

54. acyl-CoA oxidase (hexanoyl-CoA), EC 1.3.3.6
   oxygen + hexanoyl-CoA -> hydrogen peroxide + trans-hex-2-enoyl-CoA  (peroxisome)
   Genes: YGL205W [Komagataella_pastoris@Seq_1255]
   Evidence: PMID 12697341

55. acetyl-CoA C-acyltransferase (stearoyl-CoA), EC 2.3.1.16
   CoA + 3-oxoicosanoyl-CoA -> acetyl-CoA + stearoyl-CoA  (peroxisome)
   Genes: YIL160C [Komagataella_pastoris@Seq_3962]
   Evidence: PMID 12697341

56. acetyl-CoA C-acyltransferase (icosanoyl-CoA), EC 2.3.1.16
   CoA + 3-oxodocosanoyl-CoA -> acetyl-CoA + icosanoyl-CoA  (peroxisome)
   Genes: YIL160C [Komagataella_pastoris@Seq_3962]
   Evidence: PMID 12697341

57. acyl-CoA oxidase (icosanoyl-CoA), EC 1.3.3.6
   oxygen + icosanoyl-CoA -> hydrogen peroxide + trans-icos-2-enoyl-CoA  (peroxisome)
   Genes: YGL205W [Komagataella_pastoris@Seq_1255]
   Evidence: PMID 12697341

58. acetyl-CoA C-acyltransferase (docosanoyl-CoA), EC 2.3.1.16
   CoA + 3-oxotetracosanoyl-CoA -> acetyl-CoA + docosanoyl-CoA  (peroxisome)
   Genes: YIL160C [Komagataella_pastoris@Seq_3962]
   Evidence: PMID 12697341

59. acyl-CoA oxidase (docosanoyl-CoA), EC 1.3.3.6
   oxygen + docosanoyl-CoA -> hydrogen peroxide + trans-docos-2-enoyl-CoA  (peroxisome)
   Genes: YGL205W [Komagataella_pastoris@Seq_1255]
   Evidence: PMID 12697341

60. acetyl-CoA C-acyltransferase (cis-tetradec-7-enoyl-CoA), EC 2.3.1.16
   CoA + 3-oxo-cis-hexadec-9-enoyl-CoA -> acetyl-CoA + cis-tetradec-7-enoyl-CoA  (peroxisome)
   Genes: YIL160C [Komagataella_pastoris@Seq_3962]
   Evidence: PMID 12697341

61. acyl-CoA oxidase (cis-tetradec-7-enoyl-CoA), EC 1.3.3.6
   oxygen + cis-tetradec-7-enoyl-CoA -> hydrogen peroxide + trans-2,cis-7-tetradecadienoyl-CoA  (peroxisome)
   Genes: YGL205W [Komagataella_pastoris@Seq_1255]
   Evidence: PMID 12697341

62. acetyl-CoA C-acyltransferase (cis-dodec-5-enoyl-CoA), EC 2.3.1.16
   CoA + 3-oxo-cis-tetradec-7-enoyl-CoA -> acetyl-CoA + cis-dodec-5-enoyl-CoA  (peroxisome)
   Genes: YIL160C [Komagataella_pastoris@Seq_3962]
   Evidence: PMID 12697341

63. acyl-CoA oxidase (cis-dodec-5-enoyl-CoA), EC 1.3.3.6
   oxygen + cis-dodec-5-enoyl-CoA -> hydrogen peroxide + trans-2,cis-5-dodecadienoyl-CoA  (peroxisome)
   Genes: YGL205W [Komagataella_pastoris@Seq_1255]
   Evidence: PMID 12697341

64. delta3,delta2-enoyl-CoA isomerase (trans-2,cis-5-dodecadienoyl-CoA), EC 5.3.3.8
   trans-2,cis-5-dodecadienoyl-CoA -> trans-3,cis-5-dodecadienoyl-CoA  (peroxisome)
   Genes: YLR284C [Komagataella_pastoris@Seq_2386]
   Evidence: PMID 12697341

65. acetyl-CoA C-acyltransferase (cis-dec-3-enoyl-CoA), EC 2.3.1.16
   CoA + 3-oxo-cis-dodec-5-enoyl-CoA -> acetyl-CoA + cis-dec-3-enoyl-CoA  (peroxisome)
   Genes: YIL160C [Komagataella_pastoris@Seq_3962]
   Evidence: PMID 12697341

66. delta3,delta2-enoyl-CoA isomerase (cis-dec-3-enoyl-CoA), EC 5.3.3.8
   cis-dec-3-enoyl-CoA -> trans-dec-2-enoyl-CoA  (peroxisome)
   Genes: YLR284C [Komagataella_pastoris@Seq_2386]
   Evidence: PMID 12697341

67. acetyl-CoA C-acyltransferase (cis-hexadec-7-enoyl-CoA), EC 2.3.1.16
   CoA + 3-oxo-cis-octadec-9-enoyl-CoA -> acetyl-CoA + cis-hexadec-7-enoyl-CoA  (peroxisome)
   Genes: YIL160C [Komagataella_pastoris@Seq_3962]
   Evidence: PMID 12697341

68. acyl-CoA oxidase (cis-hexadec-7-enoyl-CoA), EC 1.3.3.6
   oxygen + cis-hexadec-7-enoyl-CoA -> hydrogen peroxide + trans-2,cis-7-hexadecadienoyl-CoA  (peroxisome)
   Genes: YGL205W [Komagataella_pastoris@Seq_1255]
   Evidence: PMID 12697341

69. acetyl-CoA C-acyltransferase (cis-tetradec-5-enoyl-CoA), EC 2.3.1.16
   CoA + 3-oxo-cis-hexadec-7-enoyl-CoA -> acetyl-CoA + cis-tetradec-5-enoyl-CoA  (peroxisome)
   Genes: YIL160C [Komagataella_pastoris@Seq_3962]
   Evidence: PMID 12697341

70. acyl-CoA oxidase (cis-tetradec-5-enoyl-CoA), EC 1.3.3.6
   oxygen + cis-tetradec-5-enoyl-CoA -> hydrogen peroxide + trans-2,cis-5-tetradecadienoyl-CoA  (peroxisome)
   Genes: YGL205W [Komagataella_pastoris@Seq_1255]
   Evidence: PMID 12697341

71. delta3,delta2-enoyl-CoA isomerase (trans-2,cis-5-tetradecadienoyl-CoA), EC 5.3.3.8
   trans-2,cis-5-tetradecadienoyl-CoA -> trans-3,cis-5-tetradecadienoyl-CoA  (peroxisome)
   Genes: YLR284C [Komagataella_pastoris@Seq_2386]
   Evidence: PMID 12697341

72. acetyl-CoA C-acyltransferase (cis-dodec-3-enoyl-CoA), EC 2.3.1.16
   CoA + 3-oxo-cis-tetradec-5-enoyl-CoA -> acetyl-CoA + cis-dodec-3-enoyl-CoA  (peroxisome)
   Genes: YIL160C [Komagataella_pastoris@Seq_3962]
   Evidence: PMID 12697341

73. delta3,delta2-enoyl-CoA isomerase (cis-dodec-3-enoyl-CoA), EC 5.3.3.8
   cis-dodec-3-enoyl-CoA -> trans-dodec-2-enoyl-CoA  (peroxisome)
   Genes: YLR284C [Komagataella_pastoris@Seq_2386]
   Evidence: PMID 12697341

74. 2,4-dienoyl-CoA reductase (trans-2,trans-4-dodecadienoyl-CoA), EC 1.3.1.34
   H+ + NADPH + trans-2,trans-4-dodecadienoyl-CoA -> NADP(+) + trans-dodec-3-enoyl-CoA  (peroxisome)
   Genes: YNL202W [Komagataella_pastoris@Seq_1687]
   Evidence: PMID 12697341

75. isocitrate dehydrogenase (NADP+), peroxisomal, EC 1.1.1.42
   isocitrate + NADP(+) -> 2-oxoglutarate + CO2 + NADPH  (peroxisome)
   Genes: YDL066W [Komagataella_pastoris@Seq_2674] or YDL066W [Komagataella_pastoris@Seq_3882]
   Evidence: PMID 9175438

76. delta3,delta2-enoyl-CoA isomerase (trans-dodec-3-enoyl-CoA), EC 5.3.3.8
   trans-dodec-3-enoyl-CoA -> trans-dodec-2-enoyl-CoA  (peroxisome)
   Genes: YLR284C [Komagataella_pastoris@Seq_2386]
   Evidence: PMID 12697341

77. 2,4-dienoyl-CoA reductase (trans-2,trans-4-tetradecadienoyl-CoA), EC 1.3.1.34
   H+ + NADPH + trans-2,trans-4-tetradecadienoyl-CoA -> NADP(+) + trans-tetradec-3-enoyl-CoA  (peroxisome)
   Genes: YNL202W [Komagataella_pastoris@Seq_1687]
   Evidence: PMID 12697341

78. delta3,delta2-enoyl-CoA isomerase (trans-tetradec-3-enoyl-CoA), EC 5.3.3.8
   trans-tetradec-3-enoyl-CoA -> trans-tetradec-2-enoyl-CoA  (peroxisome)
   Genes: YLR284C [Komagataella_pastoris@Seq_2386]
   Evidence: PMID 12697341

79. fatty acyl-CoA transport via ABC system (C12:0)
   ATP [cytoplasm] + H2O [cytoplasm] + lauroyl-CoA [cytoplasm] -> ADP [cytoplasm] + H+ [cytoplasm] + lauroyl-CoA [peroxisome] + phosphate [cytoplasm]
   Genes: YKL188C [Komagataella_pastoris@Seq_4277] and YPL147W [Komagataella_pastoris@Seq_106]
   Evidence: PMID 17010456

80. fatty acyl-CoA transport via ABC system (C14:0)
   ATP [cytoplasm] + H2O [cytoplasm] + myristoyl-CoA [cytoplasm] -> ADP [cytoplasm] + H+ [cytoplasm] + myristoyl-CoA [peroxisome] + phosphate [cytoplasm]
   Genes: YKL188C [Komagataella_pastoris@Seq_4277] and YPL147W [Komagataella_pastoris@Seq_106]
   Evidence: PMID 17010456

81. fatty acyl-CoA transport via ABC system (C16:0)
   ATP [cytoplasm] + H2O [cytoplasm] + palmitoyl-CoA [cytoplasm] -> ADP [cytoplasm] + H+ [cytoplasm] + palmitoyl-CoA [peroxisome] + phosphate [cytoplasm]
   Genes: YKL188C [Komagataella_pastoris@Seq_4277] and YPL147W [Komagataella_pastoris@Seq_106]
   Evidence: PMID 17010456

82. fatty acyl-CoA transport via ABC system (C16:1)
   ATP [cytoplasm] + H2O [cytoplasm] + palmitoleoyl-CoA(4-) [cytoplasm] -> ADP [cytoplasm] + H+ [cytoplasm] + phosphate [cytoplasm] + palmitoleoyl-CoA(4-) [peroxisome]
   Genes: YKL188C [Komagataella_pastoris@Seq_4277] and YPL147W [Komagataella_pastoris@Seq_106]
   Evidence: PMID 17010456

83. fatty acyl-CoA transport via ABC system (C18:0)
   ATP [cytoplasm] + H2O [cytoplasm] + stearoyl-CoA [cytoplasm] -> ADP [cytoplasm] + H+ [cytoplasm] + phosphate [cytoplasm] + stearoyl-CoA [peroxisome]
   Genes: YKL188C [Komagataella_pastoris@Seq_4277] and YPL147W [Komagataella_pastoris@Seq_106]
   Evidence: PMID 17010456

84. fatty acyl-CoA transport via ABC system (C18:1)
   ATP [cytoplasm] + H2O [cytoplasm] + oleoyl-CoA [cytoplasm] -> ADP [cytoplasm] + H+ [cytoplasm] + oleoyl-CoA [peroxisome] + phosphate [cytoplasm]
   Genes: YKL188C [Komagataella_pastoris@Seq_4277] and YPL147W [Komagataella_pastoris@Seq_106]
   Evidence: PMID 17010456

85. fatty acyl-CoA transport via ABC system (C20:0)
   ATP [cytoplasm] + H2O [cytoplasm] + icosanoyl-CoA [cytoplasm] -> ADP [cytoplasm] + H+ [cytoplasm] + phosphate [cytoplasm] + icosanoyl-CoA [peroxisome]
   Genes: YKL188C [Komagataella_pastoris@Seq_4277] and YPL147W [Komagataella_pastoris@Seq_106]
   Evidence: PMID 17010456

86. fatty acyl-CoA transport via ABC system (C22:0)
   ATP [cytoplasm] + H2O [cytoplasm] + docosanoyl-CoA [cytoplasm] -> ADP [cytoplasm] + H+ [cytoplasm] + phosphate [cytoplasm] + docosanoyl-CoA [peroxisome]
   Genes: YKL188C [Komagataella_pastoris@Seq_4277] and YPL147W [Komagataella_pastoris@Seq_106]
   Evidence: PMID 17010456

87. fatty acyl-CoA transport via ABC system (C24:0)
   ATP [cytoplasm] + H2O [cytoplasm] + tetracosanoyl-CoA [cytoplasm] -> ADP [cytoplasm] + H+ [cytoplasm] + phosphate [cytoplasm] + tetracosanoyl-CoA [peroxisome]
   Genes: YKL188C [Komagataella_pastoris@Seq_4277] and YPL147W [Komagataella_pastoris@Seq_106]
   Evidence: PMID 17010456

88. fatty acyl-CoA transport via ABC system (C26:0)
   ATP [cytoplasm] + H2O [cytoplasm] + hexacosanoyl-CoA [cytoplasm] -> ADP [cytoplasm] + H+ [cytoplasm] + hexacosanoyl-CoA [peroxisome] + phosphate [cytoplasm]
   Genes: YKL188C [Komagataella_pastoris@Seq_4277] and YPL147W [Komagataella_pastoris@Seq_106]
   Evidence: PMID 17010456

89. acyl-CoA oxidase (hexacosanoyl-CoA), EC 1.3.3.6
   hexacosanoyl-CoA + oxygen -> hydrogen peroxide + trans-hexacos-2-enoyl-CoA  (peroxisome)
   Genes: YGL205W [Komagataella_pastoris@Seq_1255]

Subsystem: Peroxisome